# Biosynthesis of secondary metabolites - Paraburkholderia caledonica (part 2 of 2)
KEGG pathway pcj01110
Organism: Paraburkholderia caledonica (Prokaryotes > Bacteria > Betaproteobacteria > Paraburkholderia)
The steps and any description are KEGG's general ones. This genome's genes are matched to them by orthology.
Only part of this genome's gene assignments is listed here.

Further reactions:
trans,trans-Farnesyl diphosphate <=> di-trans,poly-cis-Undecaprenyl diphosphate. trans,trans-Farnesyl diphosphate + 8 Isopentenyl diphosphate <=> di-trans,poly-cis-Undecaprenyl diphosphate + 8 Diphosphate (R06447, EC 2.5.1.31). Catalysed by undecaprenyl diphosphate synthase: uppS (CUJ87_06320).
trans,trans-Farnesyl diphosphate <=> all-trans-Octaprenyl diphosphate. trans,trans-Farnesyl diphosphate + 5 Isopentenyl diphosphate <=> all-trans-Octaprenyl diphosphate + 5 Diphosphate (R09248, EC 2.5.1.90). Catalysed by octaprenyl-diphosphate synthase: CUJ87_14970.
S-Farnesyl protein <=> Protein C-terminal S-farnesyl-L-cysteine. S-Farnesyl protein + H2O <=> Protein C-terminal S-farnesyl-L-cysteine + Peptide (R09845, EC 3.4.24.84). Catalysed by STE24 endopeptidase: CUJ87_12685.
Acyl-carrier protein + Malonyl-CoA <=> Malonyl-[acyl-carrier protein]. Malonyl-CoA + Acyl-carrier protein <=> CoA + Malonyl-[acyl-carrier protein] (R01626, EC 2.3.1.39). Catalysed by [acyl-carrier-protein] S-malonyltransferase: fabD (CUJ87_12430).
Acetyl-CoA <=> Malonyl-CoA. ATP + Acetyl-CoA + HCO3- <=> ADP + Orthophosphate + Malonyl-CoA (R00742, EC 6.4.1.2). Catalysed by acetyl-CoA carboxylase, biotin carboxylase subunit: accC (CUJ87_14845); acetyl-CoA carboxylase carboxyl transferase subunit alpha: CUJ87_05995; acetyl-CoA carboxylase carboxyl transferase subunit beta: CUJ87_27110; acetyl-CoA carboxylase biotin carboxyl carrier protein: CUJ87_14840.
Acetaldehyde <=> Acetate. Acetaldehyde + NAD+ + H2O <=> Acetate + NADH + H+ (R00710, EC 1.2.1.3). Catalysed by aldehyde dehydrogenase (NAD+): CUJ87_04380, CUJ87_08575, CUJ87_09250, CUJ87_11115, CUJ87_25045, CUJ87_29950, CUJ87_30190.
Acetate <=> Acetyl-CoA. ATP + Acetate + CoA <=> AMP + Diphosphate + Acetyl-CoA (R00235, EC 6.2.1.1). Catalysed by acetyl-CoA synthetase: acs (CUJ87_10610), CUJ87_22940, acs (CUJ87_24745).
Acetaldehyde <=> Acetate. Acetaldehyde + NADP+ + H2O <=> Acetate + NADPH + H+ (R00711, EC 1.2.1.-). Catalysed by aldehyde dehydrogenase: CUJ87_00210.
Malonyl-CoA <=> Dodecanoyl-[acyl-carrier protein]. Malonyl-CoA + Acetyl-CoA <=> Dodecanoyl-[acyl-carrier protein] (R11671). Catalysed by 3-oxoacyl-[acyl-carrier protein] reductase: fabG (CUJ87_04375), CUJ87_06470, CUJ87_06655, CUJ87_08640, CUJ87_09565, CUJ87_10340, CUJ87_11575, fabG (CUJ87_12425), CUJ87_13100, CUJ87_20515, CUJ87_22300, CUJ87_26030, CUJ87_27355, CUJ87_27360; enoyl-[acyl-carrier protein] reductase I: CUJ87_24645; [acyl-carrier-protein] S-malonyltransferase: fabD.
Phosphoenolpyruvate + Glycerone <=> Pyruvate + Glycerone phosphate (R01012, EC 2.7.1.121). Catalysed by phosphoenolpyruvate---glycerone phosphotransferase subunit DhaK: CUJ87_22390.
Pyruvate <=> Phosphoenolpyruvate. ATP + Pyruvate + H2O <=> AMP + Phosphoenolpyruvate + Orthophosphate (R00199, EC 2.7.9.2). Catalysed by pyruvate, water dikinase: CUJ87_06385.
Pyruvate <=> Phosphoenolpyruvate. ATP + Pyruvate <=> ADP + Phosphoenolpyruvate (R00200, EC 2.7.1.40). Catalysed by pyruvate kinase: pyk (CUJ87_14170), pyk (CUJ87_32380).
Pyruvate <=> Acetyl-CoA. Pyruvate + CoA + NAD+ <=> Acetyl-CoA + CO2 + NADH + H+ (R00209, EC 1.2.1.104). Catalysed by pyruvate dehydrogenase E1 component: aceE (CUJ87_05570), CUJ87_17265; dihydrolipoyl dehydrogenase: lpdA; pyruvate dehydrogenase E2 component (dihydrolipoyllysine-residue acetyltransferase): aceF (CUJ87_05575), aceF (CUJ87_32565).
Oxaloacetate <=> Phosphoenolpyruvate. GTP + Oxaloacetate <=> GDP + Phosphoenolpyruvate + CO2 (R00431, EC 4.1.1.32). Catalysed by phosphoenolpyruvate carboxykinase (GTP): CUJ87_00300.
Oxaloacetate <=> Phosphoenolpyruvate. ITP + Oxaloacetate <=> IDP + Phosphoenolpyruvate + CO2 (R00726, EC 4.1.1.32). Catalysed by phosphoenolpyruvate carboxykinase (GTP): CUJ87_00300.
4-Coumarate <=> 4-Hydroxystyrene. 4-Coumarate <=> 4-Hydroxystyrene + CO2 (R02952, EC 4.1.1.102). Catalysed by flavin prenyltransferase: CUJ87_15380, CUJ87_20640, CUJ87_21065.
Sinapyl alcohol <=> Syringyl lignin (R03919, EC 1.11.1.21). Catalysed by catalase-peroxidase: katG (CUJ87_03545).
L-Tyrosine <=> 3-(4-Hydroxyphenyl)pyruvate. L-Tyrosine + 2-Oxoglutarate <=> 3-(4-Hydroxyphenyl)pyruvate + L-Glutamate (R00734, EC 2.6.1.57, 2.6.1.9). Catalysed by histidinol-phosphate aminotransferase: CUJ87_15555; aromatic-amino-acid transaminase: CUJ87_10710.
Coniferyl alcohol <=> Guaiacyl lignin (R02596, EC 1.11.1.21). Catalysed by catalase-peroxidase: katG.
4-Coumaryl alcohol <=> p-Hydroxyphenyl lignin (R04007, EC 1.11.1.21). Catalysed by catalase-peroxidase: katG.
2-Oxoglutarate <=> Succinyl-CoA. 2-Oxoglutarate + CoA + NAD+ <=> Succinyl-CoA + CO2 + NADH + H+ (R08549, EC 1.2.1.105). Catalysed by dihydrolipoyl dehydrogenase: lpdA; 2-oxoglutarate dehydrogenase E2 component (dihydrolipoamide succinyltransferase): CUJ87_09655.
L-Glutamate <=> 2-Oxoglutarate. 2 L-Glutamate + NADP+ <=> L-Glutamine + 2-Oxoglutarate + NADPH + H+ (R00114, EC 1.4.1.13). Catalysed by glutamate synthase (NADPH) small chain: gltD (CUJ87_15710).
L-Glutamate <=> N-Acetyl-L-glutamate. Acetyl-CoA + L-Glutamate <=> CoA + N-Acetyl-L-glutamate (R00259, EC 2.3.1.1). Catalysed by glutamate N-acetyltransferase / amino-acid N-acetyltransferase: argJ (CUJ87_15025).
N-Acetyl-L-glutamate <=> N-Acetyl-L-glutamate 5-phosphate. ATP + N-Acetyl-L-glutamate <=> ADP + N-Acetyl-L-glutamate 5-phosphate (R02649, EC 2.7.2.8). Catalysed by acetylglutamate kinase: argB (CUJ87_00490).
Heme <=> Heme O. Heme + H2O + trans,trans-Farnesyl diphosphate <=> Heme O + Diphosphate (R07411, EC 2.5.1.141). Catalysed by heme o synthase: CUJ87_01480.
Heme O <=> Heme A. Heme O + H2O + 2 Acceptor <=> Heme A + 2 Reduced acceptor (R07412, EC 1.17.99.9). Catalysed by heme a synthase: CUJ87_01475.
3-Phospho-D-glycerate <=> 3-Phospho-D-glyceroyl phosphate. ATP + 3-Phospho-D-glycerate <=> ADP + 3-Phospho-D-glyceroyl phosphate (R01512, EC 2.7.2.3). Catalysed by phosphoglycerate kinase: pgk (CUJ87_14175).
3-Phospho-D-glycerate <=> 3-Phosphonooxypyruvate. 3-Phospho-D-glycerate + NAD+ <=> 3-Phosphonooxypyruvate + NADH + H+ (R01513, EC 1.1.1.95). Catalysed by D-3-phosphoglycerate dehydrogenase / 2-oxoglutarate reductase: CUJ87_00295, CUJ87_26115.
L-Serine <=> Pyruvate. L-Serine <=> Pyruvate + Ammonia (R00220, EC 4.3.1.17, 4.3.1.19). Catalysed by L-serine dehydratase: CUJ87_16860, CUJ87_20235; threonine dehydratase: CUJ87_07625.
L-Serine <=> O-Phospho-L-serine. O-Phospho-L-serine + H2O <=> L-Serine + Orthophosphate (R00582, EC 3.1.3.3). Catalysed by phosphoserine phosphatase: serB (CUJ87_07545).
O-Phospho-L-serine <=> 3-Phosphonooxypyruvate. O-Phospho-L-serine + 2-Oxoglutarate <=> 3-Phosphonooxypyruvate + L-Glutamate (R04173, EC 2.6.1.52). Catalysed by phosphoserine aminotransferase: CUJ87_12875.
L-Cystathionine <=> L-Homocysteine. L-Cystathionine + H2O <=> L-Homocysteine + Ammonia + Pyruvate (R01286, EC 4.4.1.13). Catalysed by cysteine-S-conjugate beta-lyase: CUJ87_07540.
L-Homocysteine <=> L-Methionine. 5-Methyltetrahydrofolate + L-Homocysteine <=> Tetrahydrofolate + L-Methionine (R00946, EC 2.1.1.13). Catalysed by 5-methyltetrahydrofolate--homocysteine methyltransferase: CUJ87_01115, CUJ87_01120.
2-(2'-Methylthio)ethylmalic acid <=> 3-(2'-Methylthio)ethylmalic acid (R08620, EC 4.2.1.170). Catalysed by 3-isopropylmalate/(R)-2-methylmalate dehydratase large subunit: leuC.
D-Glycerate <=> 2-Phospho-D-glycerate. D-Glycerate + ATP <=> 2-Phospho-D-glycerate + ADP (R08572, EC 2.7.1.165). Catalysed by glycerate 2-kinase: CUJ87_07710; glycerate 2-kinase: CUJ87_32385.
2-Phospho-D-glycerate <=> 3-Phospho-D-glycerate (R01518, EC 5.4.2.11). Catalysed by 2,3-bisphosphoglycerate-dependent phosphoglycerate mutase: CUJ87_14500.
Ammonia <=> L-Glutamine. L-Glutamine + H2O <=> L-Glutamate + Ammonia (R00256, EC 3.5.1.2). Catalysed by glutaminase: CUJ87_22780.
L-Proline <=> (S)-1-Pyrroline-5-carboxylate. L-Proline + Quinone <=> (S)-1-Pyrroline-5-carboxylate + Hydroquinone (R01253, EC 1.5.5.2). Catalysed by RHH-type transcriptional regulator, proline utilization regulon repressor / proline dehydrogenase / delta 1-pyrroline-5-carboxylate dehydrogenase: putA (CUJ87_16875).
ATP + Glycerol <=> ADP + sn-Glycerol 3-phosphate (R00847, EC 2.7.1.30). Catalysed by glycerol kinase: glpK (CUJ87_14375).
Links 1-Acylglycerol and Glycerol. 1-Acylglycerol + H2O <=> Glycerol + Fatty acid (R01351, EC 3.1.1.23). Catalysed by acylglycerol lipase: CUJ87_12785.
Links D-Glyceraldehyde and D-Glycerate. D-Glyceraldehyde + NAD+ + H2O <=> D-Glycerate + NADH + H+ (R01752, EC 1.2.1.3). Catalysed by aldehyde dehydrogenase (NAD+): CUJ87_04380, CUJ87_08575, CUJ87_09250, CUJ87_11115, CUJ87_25045, CUJ87_29950, CUJ87_30190.
CDP-diacylglycerol <=> Phosphatidylserine. CDP-diacylglycerol + L-Serine <=> CMP + Phosphatidylserine (R01800, EC 2.7.8.8). Catalysed by CDP-diacylglycerol---serine O-phosphatidyltransferase: pssA (CUJ87_11425).
Phosphatidate <=> 1-Acyl-sn-glycerol 3-phosphate. Phosphatidate + CoA <=> 1-Acyl-sn-glycerol 3-phosphate + Acyl-CoA (R02241, EC 2.3.1.51). Catalysed by 1-acyl-sn-glycerol-3-phosphate acyltransferase: CUJ87_02060, CUJ87_03230.
Phosphatidylcholine <=> 1,2-Diacyl-sn-glycerol. Phosphatidylcholine + H2O <=> 1,2-Diacyl-sn-glycerol + Choline phosphate (R01312, EC 3.1.4.3). Catalysed by phospholipase C: CUJ87_05090, CUJ87_09890, CUJ87_20190, CUJ87_22560, CUJ87_23770, CUJ87_28345, CUJ87_29140, CUJ87_31670.
Phosphatidylethanolamine <=> 1,2-Diacyl-sn-glycerol. Phosphatidylethanolamine + H2O <=> 1,2-Diacyl-sn-glycerol + Ethanolamine phosphate (R02052, EC 3.1.4.3). Catalysed by phospholipase C: CUJ87_05090, CUJ87_09890, CUJ87_20190, CUJ87_22560, CUJ87_23770, CUJ87_28345, CUJ87_29140, CUJ87_31670.
N-Acetyl-L-glutamate 5-semialdehyde <=> N-Acetyl-L-glutamate 5-phosphate. N-Acetyl-L-glutamate 5-semialdehyde + Orthophosphate + NADP+ <=> N-Acetyl-L-glutamate 5-phosphate + NADPH + H+ (R03443, EC 1.2.1.38). Catalysed by N-acetyl-gamma-glutamyl-phosphate reductase: argC (CUJ87_16195), argC (CUJ87_20970).
S-Adenosylmethioninamine + Putrescine <=> Spermidine. S-Adenosylmethioninamine + Putrescine <=> 5'-Methylthioadenosine + Spermidine (R01920, EC 2.5.1.16). Catalysed by spermidine synthase: CUJ87_14690.
sn-Glycerol 3-phosphate <=> 1-Acyl-sn-glycerol 3-phosphate. Acyl phosphate + sn-Glycerol 3-phosphate <=> 1-Acyl-sn-glycerol 3-phosphate + Orthophosphate (R12241, EC 2.3.1.275). Catalysed by acyl phosphate:glycerol-3-phosphate acyltransferase: CUJ87_13840.
D-Ribulose 5-phosphate <=> D-Xylulose 5-phosphate (R01529, EC 5.1.3.1). Catalysed by ribulose-phosphate 3-epimerase: CUJ87_15235, rpe (CUJ87_23465).
2-Polyprenyl-6-methoxy-1,4-benzoquinone <=> 2-Polyprenyl-3-methyl-6-methoxy-1,4-benzoquinone. 2-Polyprenyl-6-methoxy-1,4-benzoquinone + S-Adenosyl-L-methionine <=> 2-Polyprenyl-3-methyl-6-methoxy-1,4-benzoquinone + S-Adenosyl-L-homocysteine (R08774). Catalysed by demethylmenaquinone methyltransferase / 2-methoxy-6-polyprenyl-1,4-benzoquinol methylase: CUJ87_01900.
D-Fructose 1,6-bisphosphate <=> Glycerone phosphate + D-Glyceraldehyde 3-phosphate (R01068, EC 4.1.2.13). Catalysed by fructose-bisphosphate aldolase, class I: CUJ87_20680, CUJ87_21655; fructose-bisphosphate aldolase, class II: CUJ87_14165, CUJ87_23470.
D-Glyceraldehyde 3-phosphate <=> Glycerone phosphate (R01015, EC 5.3.1.1). Catalysed by triosephosphate isomerase (TIM): CUJ87_11380.
D-Glyceraldehyde 3-phosphate <=> 3-Phospho-D-glyceroyl phosphate. D-Glyceraldehyde 3-phosphate + Orthophosphate + NAD+ <=> 3-Phospho-D-glyceroyl phosphate + NADH + H+ (R01061, EC 1.2.1.12). Catalysed by glyceraldehyde 3-phosphate dehydrogenase (phosphorylating): gap (CUJ87_14680).
D-Glyceraldehyde 3-phosphate + D-Fructose 6-phosphate <=> D-Erythrose 4-phosphate + D-Xylulose 5-phosphate. D-Fructose 6-phosphate + D-Glyceraldehyde 3-phosphate <=> D-Erythrose 4-phosphate + D-Xylulose 5-phosphate (R01067, EC 2.2.1.1). Catalysed by transketolase: tkt (CUJ87_14685), tkt (CUJ87_21765), tkt (CUJ87_23475), CUJ87_29815, CUJ87_29820.
D-Glyceraldehyde 3-phosphate + Sedoheptulose 7-phosphate <=> D-Xylulose 5-phosphate + D-Ribose 5-phosphate. Sedoheptulose 7-phosphate + D-Glyceraldehyde 3-phosphate <=> D-Ribose 5-phosphate + D-Xylulose 5-phosphate (R01641, EC 2.2.1.1). Catalysed by transketolase: tkt, CUJ87_29815, CUJ87_29820.
D-Ribose 5-phosphate <=> D-Ribulose 5-phosphate (R01056, EC 5.3.1.6). Catalysed by ribose 5-phosphate isomerase A: CUJ87_06820.
D-Glyceraldehyde 3-phosphate + Sedoheptulose 7-phosphate <=> D-Erythrose 4-phosphate + D-Fructose 6-phosphate. Sedoheptulose 7-phosphate + D-Glyceraldehyde 3-phosphate <=> D-Erythrose 4-phosphate + D-Fructose 6-phosphate (R08575, EC 2.2.1.2). Catalysed by transaldolase: tal (CUJ87_04715).
D-Fructose 6-phosphate <=> D-Fructose 1,6-bisphosphate. D-Fructose 1,6-bisphosphate + H2O <=> D-Fructose 6-phosphate + Orthophosphate (R00762, EC 3.1.3.11). Catalysed by fructose-1,6-bisphosphatase I / sedoheptulose-1,7-bisphosphatase: CUJ87_23485; fructose-1,6-bisphosphatase I: CUJ87_13195.
2-Oxoadipate <=> Glutaryl-CoA. 2-Oxoadipate + CoA + NAD+ <=> Glutaryl-CoA + CO2 + NADH + H+ (R01933, EC 1.2.1.-). Catalysed by dihydrolipoyl dehydrogenase: lpdA; 2-oxoglutarate dehydrogenase E2 component (dihydrolipoamide succinyltransferase): CUJ87_09655.
Glutaryl-CoA <=> Crotonoyl-CoA. Glutaryl-CoA + Electron-transferring flavoprotein <=> Crotonoyl-CoA + Reduced electron-transferring flavoprotein + CO2 (R02488, EC 1.3.8.6). Catalysed by glutaryl-CoA dehydrogenase: CUJ87_02505.
Indole <=> L-Tryptophan. L-Serine + Indole <=> L-Tryptophan + H2O (R00674, EC 4.2.1.20). Catalysed by tryptophan synthase beta chain: trpB.
Urea <=> Urea-1-carboxylate. ATP + Urea + HCO3- <=> ADP + Orthophosphate + Urea-1-carboxylate (R00774, EC 6.3.4.6). Catalysed by urea/guanidine carboxylase: uca (CUJ87_29345).
Urea-1-carboxylate <=> CO2. Urea-1-carboxylate + H2O <=> 2 CO2 + 2 Ammonia (R00005, EC 3.5.1.54). Catalysed by allophanate hydrolase: atzF (CUJ87_29350).
L-Arginine <=> Agmatine. L-Arginine <=> Agmatine + CO2 (R00566, EC 4.1.1.19). Catalysed by arginine decarboxylase: CUJ87_04085.
Isocitrate <=> Oxalosuccinate. Isocitrate + NADP+ <=> Oxalosuccinate + NADPH + H+ (R01899, EC 1.1.1.42). Catalysed by isocitrate dehydrogenase: CUJ87_13645.
Oxalosuccinate <=> 2-Oxoglutarate. Oxalosuccinate <=> 2-Oxoglutarate + CO2 (R00268, EC 1.1.1.42). Catalysed by isocitrate dehydrogenase: CUJ87_13645.
(S)-Malate <=> Fumarate. (S)-Malate <=> Fumarate + H2O (R01082, EC 4.2.1.2). Catalysed by fumarate hydratase, class I: CUJ87_10625; fumarate hydratase, class II: fumC (CUJ87_12620).
D-Glucono-1,5-lactone 6-phosphate <=> 6-Phospho-D-gluconate. D-Glucono-1,5-lactone 6-phosphate + H2O <=> 6-Phospho-D-gluconate (R02035, EC 3.1.1.31). Catalysed by 6-phosphogluconolactonase: pgl (CUJ87_04105); 6-phosphogluconolactonase: CUJ87_17960.
6-Phospho-D-gluconate <=> D-Ribulose 5-phosphate. 6-Phospho-D-gluconate + NADP+ <=> D-Ribulose 5-phosphate + CO2 + NADPH + H+ (R01528, EC 1.1.1.44). Catalysed by 6-phosphogluconate dehydrogenase: gnd (CUJ87_21630).
6-Phospho-D-gluconate <=> D-Ribulose 5-phosphate. 6-Phospho-D-gluconate + NAD+ <=> D-Ribulose 5-phosphate + CO2 + NADH + H+ (R10221, EC 1.1.1.343). Catalysed by 6-phosphogluconate dehydrogenase: gnd.
D-Glucose 6-phosphate <=> D-Glucose. ATP + D-Glucose <=> ADP + D-Glucose 6-phosphate (R00299, EC 2.7.1.2). Catalysed by glucokinase: CUJ87_04100.
Starch <=> D-Glucose 1-phosphate. Starch + Orthophosphate <=> Amylose + D-Glucose 1-phosphate (R02111, EC 2.4.1.1). Catalysed by glycogen phosphorylase: CUJ87_26620; 4-alpha-glucanotransferase: malQ (CUJ87_27055).
L-Homoserine <=> O-Succinyl-L-homoserine. Succinyl-CoA + L-Homoserine <=> CoA + O-Succinyl-L-homoserine (R01777, EC 2.3.1.46). Catalysed by homoserine O-acetyltransferase/O-succinyltransferase: CUJ87_00470.
Succinate <=> Fumarate. Quinone + Succinate <=> Hydroquinone + Fumarate (R02164, EC 1.3.5.1). Catalysed by succinate dehydrogenase flavoprotein subunit: CUJ87_27410; succinate dehydrogenase iron-sulfur subunit: sdhB (CUJ87_26785), sdhB (CUJ87_27405); succinate dehydrogenase cytochrome b subunit: sdhC (CUJ87_26770), sdhC (CUJ87_27420); succinate dehydrogenase membrane anchor subunit: sdhD (CUJ87_26775), sdhD (CUJ87_27415).
Succinate <=> Succinyl-CoA. Succinyl-CoA + Acetate <=> Acetyl-CoA + Succinate (R10343, EC 2.8.3.18). Catalysed by succinyl-CoA:acetate CoA-transferase: CUJ87_19185.
L-Threonine <=> 2-Oxobutanoate. L-Threonine <=> 2-Oxobutanoate + Ammonia (R00996, EC 4.3.1.19). Catalysed by threonine dehydratase: CUJ87_07625.
Aminofructose 6-phosphate <=> Iminoerythrose 4-phosphate. Aminofructose 6-phosphate + D-Ribose 5-phosphate <=> Iminoerythrose 4-phosphate + Sedoheptulose 7-phosphate (R06590, EC 2.2.1.1). Catalysed by transketolase: tkt, CUJ87_29815, CUJ87_29820.
AMP <=> ADP. ATP + AMP <=> 2 ADP (R00127, EC 2.7.4.3). Catalysed by adenylate kinase: CUJ87_32550.
IMP <=> 1-(5'-Phosphoribosyl)-5-formamido-4-imidazolecarboxamide. IMP + H2O <=> 1-(5'-Phosphoribosyl)-5-formamido-4-imidazolecarboxamide (R01127, EC 3.5.4.10). Catalysed by phosphoribosylaminoimidazolecarboxamide formyltransferase / IMP cyclohydrolase: purH (CUJ87_14475).
Xanthosine 5'-phosphate <=> Xanthosine. Xanthosine 5'-phosphate + H2O <=> Xanthosine + Orthophosphate (R02719, EC 3.1.3.5). Catalysed by 5'-nucleotidase: CUJ87_01860.
L-Asparagine <=> L-Aspartate. L-Asparagine + H2O <=> L-Aspartate + Ammonia (R00485, EC 3.5.1.1). Catalysed by L-asparaginase / beta-aspartyl-peptidase: CUJ87_13470.
N-Acetylornithine <=> L-Ornithine. N-Acetylornithine + H2O <=> Acetate + L-Ornithine (R00669, EC 3.5.1.16). Catalysed by acetylornithine deacetylase: argE (CUJ87_07630), argE (CUJ87_10490).
Ethanol <=> Acetaldehyde. Ethanol + NADP+ <=> Acetaldehyde + NADPH + H+ (R00746, EC 1.1.1.2). Catalysed by alcohol dehydrogenase (NADP+): CUJ87_05050; alcohol dehydrogenase (NADP+): CUJ87_19770.
Ethanol <=> Acetaldehyde. Ethanol + NAD+ <=> Acetaldehyde + NADH + H+ (R00754, EC 1.1.1.1). Catalysed by S-(hydroxymethyl)glutathione dehydrogenase / alcohol dehydrogenase: CUJ87_14050; alcohol dehydrogenase, propanol-preferring: CUJ87_24340, CUJ87_24425.
Butanoyl-CoA <=> Crotonoyl-CoA. Butanoyl-CoA + NAD+ <=> Crotonoyl-CoA + NADH + H+ (R01171, EC 1.3.1.44). Catalysed by enoyl-[acyl-carrier protein] reductase / trans-2-enoyl-CoA reductase (NAD+): CUJ87_08135.
Butanoyl-CoA <=> Crotonoyl-CoA. Butanoyl-CoA + FAD <=> FADH2 + Crotonoyl-CoA (R01175, EC 1.3.8.1, 1.3.8.7). Catalysed by butyryl-CoA dehydrogenase: CUJ87_01020; acyl-CoA dehydrogenase: CUJ87_28545.
Phenyllactate <=> Phenylpyruvate. Phenyllactate + NAD+ <=> Phenylpyruvate + NADH + H+ (R01370, EC 1.1.1.237). Catalysed by hydroxycarboxylate dehydrogenase B: CUJ87_22265.
Phenyllactate <=> Phenylpyruvate. Phenyllactate + NADP+ <=> Phenylpyruvate + NADPH + H+ (R01371, EC 1.1.1.237). Catalysed by hydroxycarboxylate dehydrogenase B: CUJ87_22265.
beta-D-Glucose <=> beta-D-Glucose 6-phosphate. ATP + beta-D-Glucose <=> ADP + beta-D-Glucose 6-phosphate (R01600, EC 2.7.1.2). Catalysed by glucokinase: CUJ87_04100.
alpha-D-Glucose <=> alpha-D-Glucose 6-phosphate. ATP + alpha-D-Glucose <=> ADP + alpha-D-Glucose 6-phosphate (R01786, EC 2.7.1.2). Catalysed by glucokinase: CUJ87_04100.
N-Acetylornithine <=> N-Acetyl-L-glutamate 5-semialdehyde. N-Acetylornithine + 2-Oxoglutarate <=> N-Acetyl-L-glutamate 5-semialdehyde + L-Glutamate (R02283, EC 2.6.1.11). Catalysed by acetylornithine/N-succinyldiaminopimelate aminotransferase: CUJ87_13505.
(S)-3-Hydroxybutanoyl-CoA <=> Crotonoyl-CoA. (S)-3-Hydroxybutanoyl-CoA <=> Crotonoyl-CoA + H2O (R03026, EC 4.2.1.150, 4.2.1.17). Catalysed by enoyl-CoA hydratase: CUJ87_15195; short-chain-enoyl-CoA hydratase: CUJ87_28855.
(S)-2-Methylbutanoyl-CoA <=> 2-Methylbut-2-enoyl-CoA. (S)-2-Methylbutanoyl-CoA + Acceptor <=> 2-Methylbut-2-enoyl-CoA + Reduced acceptor (R03172, EC 1.3.8.1, 1.3.8.7). Catalysed by butyryl-CoA dehydrogenase: CUJ87_01020; acyl-CoA dehydrogenase: CUJ87_28545.
(R)-3-(4-Hydroxyphenyl)lactate <=> 3-(4-Hydroxyphenyl)pyruvate. (R)-3-(4-Hydroxyphenyl)lactate + NAD+ <=> 3-(4-Hydroxyphenyl)pyruvate + NADH + H+ (R03337, EC 1.1.1.237). Catalysed by hydroxycarboxylate dehydrogenase B: CUJ87_22265.
(R)-3-(4-Hydroxyphenyl)lactate <=> 3-(4-Hydroxyphenyl)pyruvate. (R)-3-(4-Hydroxyphenyl)lactate + NADP+ <=> 3-(4-Hydroxyphenyl)pyruvate + NADPH + H+ (R03339, EC 1.1.1.237). Catalysed by hydroxycarboxylate dehydrogenase B: CUJ87_22265.
5'-Phosphoribosylglycinamide <=> 5'-Phosphoribosyl-N-formylglycinamide. 10-Formyltetrahydrofolate + 5'-Phosphoribosylglycinamide <=> Tetrahydrofolate + 5'-Phosphoribosyl-N-formylglycinamide (R04325, EC 2.1.2.2). Catalysed by phosphoribosylglycinamide formyltransferase 1: CUJ87_13595.
5-Carboxyamino-1-(5-phospho-D-ribosyl)imidazole <=> 1-(5-Phospho-D-ribosyl)-5-amino-4-imidazolecarboxylate (R07405, EC 5.4.99.18). Catalysed by 5-(carboxyamino)imidazole ribonucleotide mutase: purE (CUJ87_14155).
1-(5'-Phosphoribosyl)-5-amino-4-imidazolecarboxamide <=> 1-(5'-Phosphoribosyl)-5-formamido-4-imidazolecarboxamide. 10-Formyltetrahydrofolate + 1-(5'-Phosphoribosyl)-5-amino-4-imidazolecarboxamide <=> Tetrahydrofolate + 1-(5'-Phosphoribosyl)-5-formamido-4-imidazolecarboxamide (R04560, EC 2.1.2.3). Catalysed by phosphoribosylaminoimidazolecarboxamide formyltransferase / IMP cyclohydrolase: purH.
(2S,3S)-3-Hydroxy-2-methylbutanoyl-CoA <=> 2-Methylbut-2-enoyl-CoA. (2S,3S)-3-Hydroxy-2-methylbutanoyl-CoA <=> 2-Methylbut-2-enoyl-CoA + H2O (R04204, EC 4.2.1.17). Catalysed by enoyl-CoA hydratase: CUJ87_15195.
2-Octaprenyl-6-methoxy-1,4-benzoquinone <=> 2-Octaprenyl-3-methyl-6-methoxy-1,4-benzoquinone. 2-Octaprenyl-6-methoxy-1,4-benzoquinone + S-Adenosyl-L-methionine <=> 2-Octaprenyl-3-methyl-6-methoxy-1,4-benzoquinone + S-Adenosyl-L-homocysteine (R04990). Catalysed by demethylmenaquinone methyltransferase / 2-methoxy-6-polyprenyl-1,4-benzoquinol methylase: CUJ87_01900.
Ethanol <=> Acetaldehyde. Ethanol + 2 Ferricytochrome c <=> 2 Ferrocytochrome c + Acetaldehyde + 2 H+ (R05198, EC 1.1.2.8). Catalysed by alcohol dehydrogenase (cytochrome c): CUJ87_04930.
Diplopterol <=> Squalene. Squalene + H2O <=> Diplopterol (R07323, EC 4.2.1.129). Catalysed by squalene-hopene/tetraprenyl-beta-curcumene cyclase: shc (CUJ87_28080).
Ethanol <=> Acetaldehyde. Ethanol + Ubiquinone <=> Acetaldehyde + Ubiquinol (R09479, EC 1.1.5.5). Catalysed by alcohol dehydrogenase (quinone), cytochrome c subunit: CUJ87_18300, CUJ87_19865.
UDP-glucose <=> D-Glucose 1-phosphate. UTP + D-Glucose 1-phosphate <=> Diphosphate + UDP-glucose (R00289, EC 2.7.7.9). Catalysed by UTP--glucose-1-phosphate uridylyltransferase: galU (CUJ87_08045), galU (CUJ87_11870).
UDP-glucose <=> alpha,alpha'-Trehalose 6-phosphate. UDP-glucose + alpha-D-Glucose 6-phosphate <=> UDP + alpha,alpha'-Trehalose 6-phosphate (R02737, EC 2.4.1.15). Catalysed by trehalose 6-phosphate synthase: otsA (CUJ87_04520), otsA (CUJ87_07915), otsA (CUJ87_12255).
alpha,alpha'-Trehalose 6-phosphate <=> alpha,alpha-Trehalose. alpha,alpha'-Trehalose 6-phosphate + H2O <=> alpha,alpha-Trehalose + Orthophosphate (R02778, EC 3.1.3.12). Catalysed by trehalose 6-phosphate phosphatase: otsB (CUJ87_12260).
Enzyme N6-(dihydrolipoyl)lysine + NAD+ <=> Enzyme N6-(lipoyl)lysine + NADH + H+ (R07618, EC 1.8.1.4). Catalysed by dihydrolipoyl dehydrogenase: lpdA.

Other genes on the map:
CUJ87_12440: phosphate acetyltransferase PlsX [K03621; EC 2.3.1.274]
CUJ87_14630: hypothetical protein [K08973; EC 1.3.99.-]

Modules complete in this genome:
Shikimate pathway, phosphoenolpyruvate + erythrose-4P => chorismate (M00022)
Tryptophan biosynthesis, chorismate => tryptophan (M00023)
Phenylalanine biosynthesis, chorismate => phenylpyruvate => phenylalanine (M00024)
Histidine biosynthesis, PRPP => histidine (M00026)
Glyoxylate cycle (M00012)
Ubiquinone biosynthesis, prokaryotes, chorismate (+ polyprenyl-PP) => ubiquinol (M00117)
Heme biosynthesis, plants and bacteria, glutamate => heme (M00121)
Trehalose biosynthesis, D-glucose-1P => trehalose (M00565)
Leucine biosynthesis, 2-oxoisovalerate => 2-oxoisocaproate (M00432)
dTDP-L-Rha biosynthesis, Glc-1P => dTDP-L-Rha (M00793)

Related pathways:
Glycolysis / Gluconeogenesis; Citrate cycle (TCA cycle); Pentose phosphate pathway; Ascorbate and aldarate metabolism; Steroid biosynthesis; Ubiquinone and other terpenoid-quinone biosynthesis; Arginine biosynthesis; Purine metabolism; Alanine, aspartate and glutamate metabolism; Glycine, serine and threonine metabolism; Monobactam biosynthesis; Cysteine and methionine metabolism; Valine, leucine and isoleucine degradation; Valine, leucine and isoleucine biosynthesis; Lysine biosynthesis; Carbapenem biosynthesis; Histidine metabolism; Tryptophan metabolism; Phenylalanine, tyrosine and tryptophan biosynthesis; Novobiocin biosynthesis; Phosphonate and phosphinate metabolism; Cyanoamino acid metabolism; Starch and sucrose metabolism; Streptomycin biosynthesis; Polyketide sugar unit biosynthesis; Acarbose and validamycin biosynthesis; Glycerophospholipid metabolism; alpha-Linolenic acid metabolism; Glyoxylate and dicarboxylate metabolism; Butanoate metabolism; Riboflavin metabolism; Pantothenate and CoA biosynthesis; Porphyrin metabolism; Terpenoid backbone biosynthesis; Carotenoid biosynthesis; Sesquiterpenoid and triterpenoid biosynthesis; Biosynthesis of various alkaloids; Biosynthesis of various antibiotics; Biosynthesis of various plant secondary metabolites; Biosynthesis of enediyne antibiotics
